Degradation of aromatic compounds - Mycobacterium tuberculosis H37Rv
KEGG pathway mtu01220
Organism: Mycobacterium tuberculosis H37Rv (Prokaryotes > Bacteria > Actinomycetota > Mycobacterium)
The steps and any description are KEGG's general ones. This genome's genes are matched to them by orthology.
Class: Pathway map

Microorganisms are known to be capable of degrading diverse chemical substances including man-made chemicals in the environment that are mostly aromatic compounds. This diagram illustrates combination patterns of reaction modules for biodegradation of aromatic compounds, consisting of three main types of ring dihydroxylation modules, followed by meta- or ortho-cleavage modules, together with an optional preprocessing module for converting methyl group to carboxyl group on the aromatic ring.

Reactions:
  2-Hydroxy-2,4-pentadienoate => 4-Hydroxy-2-oxopentanoate. 2-Hydroxy-2,4-pentadienoate + H2O <=> 4-Hydroxy-2-oxopentanoate (R02601, EC 4.2.1.80). Catalysed by 2-keto-4-pentenoate hydratase: hsaE (Rv3536c).
  4-Hydroxy-2-oxopentanoate => Pyruvate + Acetaldehyde. Acetaldehyde + Pyruvate <=> 4-Hydroxy-2-oxopentanoate (R00750, EC 4.1.3.39). Catalysed by 4-hydroxy 2-oxovalerate aldolase: mhpE (Rv3469c), hsaF (Rv3534c).
  Acetaldehyde => Acetyl-CoA. Acetaldehyde + CoA + NAD+ <=> Acetyl-CoA + NADH + H+ (R00228, EC 1.2.1.10). Catalysed by acetaldehyde dehydrogenase: hsaG (Rv3535c).
  trans-Cinnamate => cis-3-(3-Carboxyethenyl)-3,5-cyclohexadiene-1,2-diol. trans-Cinnamate + Oxygen + NADH + H+ <=> cis-3-(3-Carboxyethenyl)-3,5-cyclohexadiene-1,2-diol + NAD+ (R06783, EC 1.14.12.19). Catalysed by 3-phenylpropionate/trans-cinnamate dioxygenase ferredoxin reductase component: Rv1869c.
  2-Carboxy-2,5-dihydro-5-oxofuran-2-acetate => 2-Oxo-2,3-dihydrofuran-5-acetate. 2-Carboxy-2,5-dihydro-5-oxofuran-2-acetate <=> 2-Oxo-2,3-dihydrofuran-5-acetate + CO2 (R03470, EC 4.1.1.44). Catalysed by 4-carboxymuconolactone decarboxylase: Rv0771.
  3,4-Dihydroxy-9,10-secoandrosta-1,3,5(10)-triene-9,17-dione => 3-Hydroxy-5,9,17-trioxo-4,5:9,10-disecoandrosta-1(10),2-dien-4-oate. 3,4-Dihydroxy-9,10-secoandrosta-1,3,5(10)-triene-9,17-dione + Oxygen <=> 3-Hydroxy-5,9,17-trioxo-4,5:9,10-disecoandrosta-1(10),2-dien-4-oate (R04597, EC 1.13.11.25). Catalysed by 3,4-dihydroxy-9,10-secoandrosta-1,3,5(10)-triene-9,17-dione 4,5-dioxygenase: hsaC (Rv3568c).
  3-Hydroxy-5,9,17-trioxo-4,5:9,10-disecoandrosta-1(10),2-dien-4-oate => 3-[(3aS,4S,7aS)-7a-Methyl-1,5-dioxo-octahydro-1H-inden-4-yl]propanoate. 3-Hydroxy-5,9,17-trioxo-4,5:9,10-disecoandrosta-1(10),2-dien-4-oate + H2O <=> 3-[(3aS,4S,7aS)-7a-Methyl-1,5-dioxo-octahydro-1H-inden-4-yl]propanoate + (2Z,4Z)-2-Hydroxyhexa-2,4-dienoate (R09883, EC 3.7.1.17). Catalysed by 4,5:9,10-diseco-3-hydroxy-5,9,17-trioxoandrosta-1(10),2-diene-4-oate hydrolase: hsaD (Rv3569c).
  Phenylpropanoate => cis-3-(Carboxy-ethyl)-3,5-cyclo-hexadiene-1,2-diol. Phenylpropanoate + Oxygen + NADH + H+ <=> cis-3-(Carboxy-ethyl)-3,5-cyclo-hexadiene-1,2-diol + NAD+ (R06782, EC 1.14.12.19). Catalysed by 3-phenylpropionate/trans-cinnamate dioxygenase ferredoxin reductase component: Rv1869c.
  1-Hydroxymethylnaphthalene => 1-Naphthaldehyde. 1-Hydroxymethylnaphthalene + NAD+ <=> 1-Naphthaldehyde + NADH + H+ (R06917, EC 1.1.1.1). Catalysed by S-(hydroxymethyl)glutathione dehydrogenase / alcohol dehydrogenase: adhB (Rv0761c); alcohol dehydrogenase, propanol-preferring: adhA (Rv1862).
  (2-Naphthyl)methanol => 2-Naphthaldehyde. (2-Naphthyl)methanol + NAD+ <=> 2-Naphthaldehyde + NADH + H+ (R06927, EC 1.1.1.1). Catalysed by S-(hydroxymethyl)glutathione dehydrogenase / alcohol dehydrogenase: adhB; alcohol dehydrogenase, propanol-preferring: adhA.
